Biomass and maintenance functions in an organism that the file does not name
Subsystem of Published model iAI549, a genome-scale metabolic model of an organism that the file does not name. It holds 1 reaction.
The model file names no subsystems; reactions are grouped by the subsystem or pathway that their identifiers have in BiGG, VMH, KEGG or MetaCyc, so a group may be only a fragment of its pathway.

- ATP + H2O -> ADP + H + Phosphate in the cytosol. ATP maintenance requirment (EC 3.6.1.15, 3.6.1.3, 3.6.1.5), no gene assigned.